One subsystem of AGORA2 Staphylococcus aureus B40950, a genome-scale metabolic model of Staphylococcus aureus B40950, version 2.01: 24 reactions and 25 genes.

1. 5-deoxyadenosine nuclosidase
   5-Deoxyadenosine + H2O -> 5-deoxyribose + Adenine  (cytosol)

2. acetylornithine transaminase, EC 2.6.1.11
   N(2)-acetyl-L-ornithine + 2-Oxoglutarate <-> 2-acetamido-5-oxopentanoate + L-glutamate  (cytosol)
   Genes: 1157038.3.125_7.peg
   MetaNetX MNXR30610

3. ornithine transacetylase, EC 2.3.1.35
   N(2)-acetyl-L-ornithine + L-glutamate <-> N-acetyl-L-glutamate(2-) + Ornithine  (cytosol)
   Genes: 1157038.3.1920_17.peg
   MetaNetX MNXR32051

4. acetylglutamate kinase, EC 2.7.2.8
   N-acetyl-L-glutamate(2-) + ATP -> N-acetyl-L-gamma-glutamyl phosphate(3-) + ADP  (cytosol)
   Genes: 1157038.3.124_19_1.peg
   MetaNetX MNXR382

5. ornithine transaminase, EC 2.6.1.13
   2-Oxoglutarate + Ornithine -> L-Glutamate 5-semialdehyde + L-glutamate  (cytosol)
   Genes: U1I_RS04640
   MetaNetX MNXR32050

6. Adenosylmethionine Decarboxylase, EC 4.1.1.50
   S-Adenosyl-L-methionine + H+ -> S-Adenosylmethioninamine + CO2  (cytosol)
   Rhea 15984; KEGG R00178; MetaNetX MNXR95455

7. allophanate hydrolase, EC 3.5.1.54
   Allophanate + H2O + 3 H+ -> 2 CO2 + 2 Ammonium  (cytosol)
   Genes: (U1I_RS07205 or U1I_RS11475) and (U1I_RS11480 or U1I_RS07200)
   MetaNetX MNXR81667

8. amidase, EC 3.5.1.4
   4-Guanidinobutanamide + H2O -> 4-Guanidinobutanoate + Ammonium  (cytosol)
   Genes: U1I_RS13740
   MetaNetX MNXR81677

9. amidase, EC 3.5.1.4
   H2O + 2-Phenylacetamide -> Ammonium + phenylacetate  (cytosol)
   Genes: U1I_RS13740
   MetaNetX MNXR81678

10. amidase, EC 3.5.1.4
   Acetamide + H2O -> Acetate + Ammonium  (cytosol)
   Genes: U1I_RS13740
   MetaNetX MNXR81680

11. amidase, EC 3.5.1.4
   Acrylamide + H2O -> acrylate + Ammonium  (cytosol)
   Genes: U1I_RS13740
   MetaNetX MNXR81681

12. Arginine deiminase, EC 3.5.3.6
   L-arginine + H2O -> L-citrulline + Ammonium  (cytosol)
   Genes: U1I_RS16700
   MetaNetX MNXR81722

13. arginine decarboxylase, EC 4.1.1.19
   L-arginine + H+ -> agmatinium(2+) + CO2  (cytosol)
   Genes: U1I_RS05970
   MetaNetX MNXR778

14. agmatinase, EC 3.5.3.11
   agmatinium(2+) + H2O -> Putrescine + Urea  (cytosol)
   MetaNetX MNXR558

15. urease, EC 3.5.1.5
   H2O + 2 H+ + Urea -> CO2 + 2 Ammonium  (cytosol)
   Genes: (U1I_RS15005 and U1I_RS15000 and U1I_RS15010) or (U1I_RS15015 and U1I_RS15030 and U1I_RS15025 and U1I_RS15020)
   MetaNetX MNXR84402

16. Carbamate kinase, EC 2.7.2.2
   ATP + CO2 + Ammonium <-> ADP + Carbamoyl phosphate + 2 H+  (cytosol)
   Genes: U1I_RS09310 or U1I_RS16685
   MetaNetX MNXR81878

17. L-Erythro-4-Hydroxyglutamate:2-Oxoglutarate Aminotransferase, EC 2.6.1.1
   2-Oxoglutarate + erythro-4-hydroxy-L-glutamate(1-) -> 4-hydroxy-2-oxoglutarate(2-) + L-glutamate  (cytosol)
   Genes: U1I_RS13375
   MetaNetX MNXR33771

18. methylthioadenosine nucleosidase, EC 3.2.2.16
   5-Methylthioadenosine + H2O -> 5-Methylthio-D-ribose + Adenine  (cytosol)
   Genes: U1I_RS11425 and U1I_RS11425
   MetaNetX MNXR3638

19. Nitric Oxide Synthase (Intermediate Forming), EC 1.14.13.39
   L-arginine + H+ + NADPH + O2 -> H2O + NADP+ + N-(omega)-Hydroxyarginine  (cytosol)
   Genes: U1I_RS13265
   MetaNetX MNXR102006

20. N-(omega)-Hydroxyarginine,NADPH:oxygen oxidoreductase (nitric-oxide-forming), EC 1.14.13.165
   NADPH + 2 N-(omega)-Hydroxyarginine + 2 O2 -> 2 L-citrulline + 2 H2O + H+ + NADP+ + 2 Nitric oxide  (cytosol)
   Genes: U1I_RS13265
   MetaNetX MNXR79457

21. L-ProlineNADP+ 5-oxidoreductase, EC 1.5.1.2
   NADP+ + L-proline <-> 1-Pyrroline-5-carboxylate + 2 H+ + NADPH  (cytosol)
   Genes: U1I_RS10960
   MetaNetX MNXR7299

22. L-ProlineNAD+ 5-Oxidoreductase, EC 1.5.1.2, 1.5.99.8
   NAD+ + L-proline -> 1-Pyrroline-5-carboxylate + 2 H+ + NADH  (cytosol)
   Genes: U1I_RS10960
   Rhea 14108; KEGG R01248; MetaNetX MNXR102303

23. Proline Dehydrogenase, EC 1.5.-.-, 1.5.99.8
   FAD + L-proline -> 1-Pyrroline-5-carboxylate + FADH2 + H+  (cytosol)
   Genes: U1I_RS12225
   KEGG R10507; MetaNetX MNXR103187

24. Proline dehydrogenase (trans-4-Hydroxy-L-proline), EC 1.5.99.8
   trans-4-hydroxy-L-proline + FAD <-> L-1-Pyrroline-3-hydroxy-5-carboxylate + FADH2 + H+  (cytosol)
   Genes: U1I_RS12225
   MetaNetX MNXR85051

Genes: 1157038.3.124_19_1.peg, 1157038.3.125_7.peg, U1I_RS07205, U1I_RS11475, U1I_RS11480, U1I_RS07200, U1I_RS13740, U1I_RS16700, U1I_RS05970, U1I_RS09310, U1I_RS16685, U1I_RS13375, U1I_RS11425, U1I_RS13265, U1I_RS04640, 1157038.3.1920_17.peg, U1I_RS10960, U1I_RS12225, U1I_RS15005, U1I_RS15000, U1I_RS15010, U1I_RS15015, U1I_RS15030, U1I_RS15025, U1I_RS15020

Subsystem: Arginine and proline metabolism